One subsystem of AGORA2 Escherichia coli 4 1 47FAA, a genome-scale metabolic model of Escherichia coli 4 1 47FAA, version 2.01: 7 reactions and 10 genes.

1. Sulfate adenyltransferase, EC 2.7.7.4
   ATP + GTP + H2O + sulfate → 5-adenylyl sulfate(2-) + GDP + phosphate + Diphosphate  (cytosol)
   Genes: HMPREF0986_01249 and HMPREF0986_01250

2. Taurine dioxygenase, EC 1.14.11.17
   2-Oxoglutarate + O2 + Taurine → Aminoacetaldehyde + CO2 + H+ + Sulfite + Succinate  (cytosol)
   Genes: HMPREF0986_00135

3. sulfite reductase (NADPH2), EC 1.8.1.2
   5 H+ + 3 NADPH + Sulfite → 3 H2O + Hydrogen sulfide + 3 NADP+  (cytosol)
   Genes: 1127356.4.1316_14.peg or 1127356.4.1317_15.peg or 1127356.4.1318_15.peg

4. Thiosulfate Sulfurtransferase, EC 2.8.1.1
   hydrogen cyanide + thiosulfate(2-) ⇌ H+ + Sulfite + thiocyanate  (cytosol)
   Genes: HMPREF0986_03264

5. FMN-dependent monooxygenase taurine
   Reduced FMN + O2 + Taurine → Aminoacetaldehyde + FMN + H2O + H+ + Sulfite  (cytosol)
   Genes: HMPREF0986_01749

6. AMP,sulfite:thioredoxin-disulfide oxidoreductase(adenosine-5-phosphosulfate-forming), EC 1.8.4.10
   H2O + Phosphoadenosine phosphosulfate + Reduced thioredoxin → AMP + 2 H+ + phosphate + Sulfite + Oxidized thioredoxin  (cytosol)
   Genes: HMPREF0986_01263 and unknown gene

7. Thioredoxin reductase (EC 1.8.1.9)
   H+ + NADPH + Oxidized thioredoxin ⇌ NADP+ + Reduced thioredoxin  (cytosol)
   Genes: HMPREF0986_01798

Genes: HMPREF0986_01263, HMPREF0986_01249, HMPREF0986_01250, 1127356.4.1316_14.peg, 1127356.4.1317_15.peg, 1127356.4.1318_15.peg, HMPREF0986_00135, HMPREF0986_01749, HMPREF0986_03264, HMPREF0986_01798

Subsystem: Sulfur metabolism